One subsystem of AGORA2 Bifidobacterium longum subsp longum CMCC P0001, a genome-scale metabolic model of Bifidobacterium longum subsp longum CMCC P0001, version 2.01: 12 reactions and 16 genes.

1. 4-amino-5-hydroxymethyl-2-methylpyrimidine synthetase
   5-amino-1-(5-phospho-D-ribosyl)imidazole + Water -> 4-Amino-5-hydroxymethyl-2-methylpyrimidine + glycolaldehyde + 0.5 O2 + hydrogenphosphate  (cytosol)
   Genes: F778_RS0109485
   MetaNetX MNXR80464

2. hydroxymethylpyrimidine kinase (ATP), EC 2.7.1.49
   4-Amino-5-hydroxymethyl-2-methylpyrimidine + ATP -> 4-Amino-2-methyl-5-phosphomethylpyrimidine + ADP + proton  (cytosol)
   Genes: F778_RS0109475
   MetaNetX MNXR2985

3. phosphomethylpyrimidine kinase, EC 2.7.4.7
   4-Amino-2-methyl-5-phosphomethylpyrimidine + ATP -> 2-Methyl-4-amino-5-hydroxymethylpyrimidine diphosphate + ADP  (cytosol)
   Genes: 1266716.3.696_18.peg
   MetaNetX MNXR69768

4. thiamine-phosphate diphosphorylase, EC 2.5.1.3
   2-Methyl-4-amino-5-hydroxymethylpyrimidine diphosphate + 4-Methyl-5-(2-phosphoethyl)-thiazole + proton -> Diphosphate + Thiamin monophosphate  (cytosol)
   MetaNetX MNXR55960

5. Thiamin Phosphatase, EC 3.1.3.1, 3.1.3.100, 3.1.3.2
   Water + Thiamin monophosphate -> hydrogenphosphate + Thiamin  (cytosol)
   KEGG R02135; MetaNetX MNXR104823

6. Thiamin Pyrophosphokinase (Ec 2.7.6.2)
   ATP + Thiamin -> AMP + proton + Thiamine diphosphate  (cytosol)
   Genes: F778_RS0106975
   KEGG R00619; MetaNetX MNXR104886

7. thiaminase, EC 3.5.99.2
   Water + Thiamin -> 4-Amino-5-hydroxymethyl-2-methylpyrimidine + 4-Methyl-5-(2-hydroxyethyl)-thiazole + proton  (cytosol)
   Genes: F778_RS0107740 or WP_013140954.1
   MetaNetX MNXR5106

8. hydroxyethylthiazole kinase, EC 2.7.1.50
   4-Methyl-5-(2-hydroxyethyl)-thiazole + ATP -> 4-Methyl-5-(2-phosphoethyl)-thiazole + ADP + proton  (cytosol)
   Genes: WP_013141019.1 or F778_RS0109490
   MetaNetX MNXR2946

9. thiamine-phosphate kinase, EC 2.7.4.16
   ATP + Thiamin monophosphate -> ADP + Thiamine diphosphate  (cytosol)

10. Thiamine-phosphate diphosphorylase
   2-Methyl-4-amino-5-hydroxymethylpyrimidine diphosphate + 4-Methyl-5-[2-(phosphonooxy)ethyl]-1,3-thiazole-2-carboxylate + 2 proton <-> Carbon dioxide + Diphosphate + Thiamin monophosphate  (cytosol)
   Genes: 1266716.3.698_5.peg

11. Thiazole synthase
   1-deoxy-D-xylulose 5-phosphate + Iminoglycine + Thiocarboxy-[ThiS protein] <-> 2-[(2R,5Z)-2-Carboxy-4-methylthiazol-5(2H)-ylidene]ethyl phosphate + 2 Water + proton + [ThiS protein]  (cytosol)
   Genes: 1266716.3.69.peg

12. thiazole phosphate synthesis
   ATP + L-cysteine + 1-deoxy-D-xylulose 5-phosphate + L-tyrosine -> 4-Hydroxy-benzyl alcohol + 4-Methyl-5-(2-phosphoethyl)-thiazole + L-alanine + AMP + Carbon dioxide + Water + proton + Diphosphate  (cytosol)
   Genes: unknown gene and (WP_013140915.1 or WP_013140643.1 or F778_RS0107035) and F778_RS0100320 and F778_RS0100325 and F778_RS0100330 and unknown gene
   MetaNetX MNXR69971

Genes: F778_RS0109485, 1266716.3.69.peg, WP_013141019.1, F778_RS0109490, F778_RS0109475, 1266716.3.696_18.peg, WP_013140915.1, WP_013140643.1, F778_RS0107035, F778_RS0100320, F778_RS0100325, F778_RS0100330, F778_RS0106975, F778_RS0107740, WP_013140954.1, 1266716.3.698_5.peg

Subsystem: Thiamine metabolism